Ascorbate and aldarate metabolism in an organism or community that the file does not name
Subsystem of BPE_RA1 (Devlin-Moyer/macaw), a genome-scale metabolic model of an organism or community that the file does not name. It holds 6 reactions and 6 genes.

1. 2-Dehydro-3-deoxy-L-arabinonate hydro-lyase (R02278), EC 4.2.1.43
   2-Dehydro-3-deoxy-L-arabinonate <=> H2O + 2,5-Dioxopentanoate  (system)
   Genes: BP0644

2. D-Glucuronolactone:NAD+ oxidoreductase (R02957), EC 1.2.1.3
   2 H2O + NAD+ + D-Glucuronolactone <=> NADH + H+ + D-Glucarate  (system)
   Genes: BP0465 or BP0207 or BP0919

3. galactarate hydro-lyase (5-dehydro-4-deoxy-D-glucarate-forming) (R05608), EC 4.2.1.42
   D-Galactarate <=> H2O + 5-Dehydro-4-deoxy-D-glucarate  (system)
   Genes: BP1161

4. 5-Dehydro-4-deoxy-D-glucarate tartronate-semialdehyde-lyase (R02754), EC 4.1.2.20
   5-Dehydro-4-deoxy-D-glucarate <=> Pyruvate + 2-Hydroxy-3-oxopropanoate  (system)
   Genes: BP2774

5. rxn02346 (R03277), EC 4.1.2.20
   Pyruvate + 2-Hydroxy-3-oxopropanoate <=> 2-Dehydro-3-deoxy-D-glucarate  (system)
   Genes: BP2774

6. D-galactaro-1,4-lactone lyase (ring-opening) (R10847), EC 5.5.1.27
   D-Galactaro-1,4-lactone => 5-Dehydro-4-deoxy-D-glucarate  (system)
   Genes: BP1161

Genes: BP0644, BP2774, BP0465, BP0207, BP0919, BP1161